Fructose and mannose metabolism in an organism or community that the file does not name
Subsystem of Salmonella_KBase_DEMETER (hzauzqy/Exogenous-Nutrients), a genome-scale metabolic model of an organism or community that the file does not name. It holds 15 reactions and 15 genes.

- D-Fructose 1-phosphate <-> Dihydroxyacetone phosphate + D-Glyceraldehyde in the cytosol. D-Fructose 1-Phosphate D-Glyceraldehyde-3-Phosphate-Lyase (EC 4.1.2.13), encoded by Salmonella_bongori_N268_08.fna_assembly.RAST.CDS.3131.
- L-Rhamnulose 1-phosphate <-> Dihydroxyacetone phosphate + (S)-lactaldehyde in the cytosol. Rhamnulose-1-phosphate aldolase (EC 4.1.2.19), encoded by Salmonella_bongori_N268_08.fna_assembly.RAST.CDS.4121.
- D-Mannitol 1-phosphate + NAD+ <-> D-Fructose 6-phosphate + H+ + NADH in the cytosol. mannitol-1-phosphate 5-dehydrogenase (EC 1.1.1.17), encoded by Salmonella_bongori_N268_08.fna_assembly.RAST.CDS.3803.
- D-Mannose 6-phosphate <-> D-Fructose 6-phosphate in the cytosol. Mannose-6-Phosphate Isomerase (EC 5.3.1.8), encoded by Salmonella_bongori_N268_08.fna_assembly.RAST.CDS.686 or Salmonella_bongori_N268_08.fna_assembly.RAST.CDS.1509.
- NAD+ + D-Sorbitol 6-phosphate <-> D-Fructose 6-phosphate + H+ + NADH in the cytosol. sorbitol-6-phosphate dehydrogenase (EC 1.1.1.140), encoded by Salmonella_bongori_N268_08.fna_assembly.RAST.CDS.2896.
- GTP + H+ + D-Mannose 1-phosphate -> GDP-alpha-D-mannose(2-) + Diphosphate in the cytosol. mannose-1-phosphate guanylyltransferase (EC 2.7.7.13), encoded by Salmonella_bongori_N268_08.fna_assembly.RAST.CDS.686.
- GDP-alpha-D-mannose(2-) -> GDP-4-dehydro-6-deoxy-alpha-D-mannose(2-) + H2O in the cytosol. GDP-D-Mannose Dehydratase (EC 4.2.1.47), encoded by Salmonella_bongori_N268_08.fna_assembly.RAST.CDS.2270.
- GDP-4-dehydro-6-deoxy-alpha-D-mannose(2-) + H+ + NADPH -> GDP-L-fucose(2-) + NADP+ in the cytosol. GDP-L-Fucose Synthase (EC 1.1.1.271), encoded by Salmonella_bongori_N268_08.fna_assembly.RAST.CDS.2269.
- GDP + H+ + D-Mannose 1-phosphate -> GDP-alpha-D-mannose(2-) + phosphate in the cytosol. Mannose-1-Phosphate Guanylyltransferase (GDP) (EC 2.7.7.22), encoded by Salmonella_bongori_N268_08.fna_assembly.RAST.CDS.686 or Salmonella_bongori_N268_08.fna_assembly.RAST.CDS.2266.
- H2O + mannotriose (beta-1,4) <-> D-Galactose + Melibiose in the cytosol. Alpha-galactosidase (EC 3.2.1.22), encoded by Salmonella_bongori_N268_08.fna_assembly.RAST.CDS.4331.
- D-Mannose 1-phosphate <-> D-Mannose 6-phosphate in the cytosol. Phosphomannomutase (EC 5.4.2.8), encoded by Salmonella_bongori_N268_08.fna_assembly.RAST.CDS.687 or Salmonella_bongori_N268_08.fna_assembly.RAST.CDS.2265.
- L-Rhamnose <-> L-Rhamnulose in the cytosol. L-rhamnose isomerase (EC 5.3.1.14), encoded by Salmonella_bongori_N268_08.fna_assembly.RAST.CDS.4122.
- ATP + L-Rhamnulose -> ADP + H+ + L-Rhamnulose 1-phosphate in the cytosol. rhamnulokinase (EC 2.7.1.5), encoded by Salmonella_bongori_N268_08.fna_assembly.RAST.CDS.4123.
- NAD+ + D-glucitol -> D-Fructose + H+ + NADH in the cytosol. D-Sorbitol Dehydrogenase (D-Fructose Producing) (EC 1.1.1.14, 1.1.1.15), no gene assigned.
- D-glucose <-> D-Fructose in the cytosol. xylose isomerase (EC 5.3.1.5), encoded by Salmonella_bongori_N268_08.fna_assembly.RAST.CDS.3777.

Genes: Salmonella_bongori_N268_08.fna_assembly.RAST.CDS.3131, Salmonella_bongori_N268_08.fna_assembly.RAST.CDS.2269, Salmonella_bongori_N268_08.fna_assembly.RAST.CDS.2270, Salmonella_bongori_N268_08.fna_assembly.RAST.CDS.3803, Salmonella_bongori_N268_08.fna_assembly.RAST.CDS.686, Salmonella_bongori_N268_08.fna_assembly.RAST.CDS.2266, Salmonella_bongori_N268_08.fna_assembly.RAST.CDS.1509, Salmonella_bongori_N268_08.fna_assembly.RAST.CDS.4331, Salmonella_bongori_N268_08.fna_assembly.RAST.CDS.687, Salmonella_bongori_N268_08.fna_assembly.RAST.CDS.2265, Salmonella_bongori_N268_08.fna_assembly.RAST.CDS.4122, Salmonella_bongori_N268_08.fna_assembly.RAST.CDS.4123, Salmonella_bongori_N268_08.fna_assembly.RAST.CDS.4121, Salmonella_bongori_N268_08.fna_assembly.RAST.CDS.2896, Salmonella_bongori_N268_08.fna_assembly.RAST.CDS.3777